AGORA2 Salmonella enterica subsp enterica serovar Agona str 65 H 72: genome-scale metabolic model of Salmonella enterica subsp enterica serovar Agona str 65 H 72 (version 2.01)
AGORA2 reconstructs the metabolism of human-associated microbes: drafts from KBase/ModelSEED refined with the DEMETER pipeline (Heinken et al. 2023, PMID 36658342).

The model has 2352 reactions, 2126 metabolites and 1429 genes. Metabolites by compartment: cytosol 1708, extracellular space 209, periplasm 209.

Subsystems (reactions, genes):
- Transport, periplasmatic: 437, 0
- Exchange/demand reaction: 227, 111
- Glycerophospholipid metabolism: 206, 68
- Fatty acid synthesis: 131, 11
- Nucleotide interconversion: 84, 68
- Xenobiotics metabolism: 45, 41
- Arginine and proline metabolism: 44, 67
- Cell wall biosynthesis: 38, 40
- Glycolysis/gluconeogenesis: 37, 63
- Vitamin B12 metabolism: 36, 30
- Valine, leucine, and isoleucine metabolism: 35, 39
- Pyruvate metabolism: 33, 64
- Reactions with no subsystem: 32, 22
- Pentose phosphate pathway: 30, 54
- Lipopolysaccharide biosynthesis: 30, 32
- Methionine and cysteine metabolism: 29, 37
- Fructose and mannose metabolism: 29, 60
- Pentose and glucuronate interconversions: 28, 52
- Folate metabolism: 28, 29
- Starch and sucrose metabolism: 25, 28
- Ubiquinone and other terpenoid-quinone biosynthesis: 24, 18
- Citric acid cycle: 23, 39
- Pyrimidine synthesis: 23, 21
- Lysine metabolism: 22, 24
- Fatty acid oxidation: 21, 19
- Flavonoid, isoflavonoid, and polyphenol metabolism: 21, 20
- Tyrosine metabolism: 20, 29
- Aminosugar metabolism: 20, 29
- Glycine, serine, alanine, and threonine metabolism: 20, 35
- NAD metabolism: 20, 30
- Biotin metabolism: 19, 13
- Histidine metabolism: 19, 27
- Terpenoid backbone biosynthesis: 19, 18
- Phenylalanine metabolism: 19, 29
- Peptide metabolism: 18, 9
- Inositol phosphate metabolism: 17, 21
- Purine catabolism: 17, 23
- Miscellaneous: 17, 28
- Propanoate metabolism: 16, 35
- Pyrimidine catabolism: 16, 21
- Tryptophan metabolism: 16, 26
- Vitamin B6 metabolism: 15, 22
- Vitamin B2 metabolism: 15, 18
- Thiamine metabolism: 15, 23
- CoA synthesis: 13, 12
- Glyoxylate and dicarboxylate metabolism: 13, 37
- Glutathione metabolism: 13, 24
- Purine synthesis: 13, 13
- Glutamate metabolism: 12, 18
- Sulfur metabolism: 12, 20
- Alanine and aspartate metabolism: 12, 18
- Drug metabolism: 11, 2
- Sphingolipid metabolism: 10, 7
- Galactose metabolism: 10, 21
- Ascorbate and aldarate metabolism: 9, 16
- Butanoate metabolism: 9, 10
- Aminobenzoate degradation: 9, 11
- Heme synthesis: 9, 11
- Beta-alanine metabolism: 8, 18
- Urea cycle: 8, 20
- N-glycan degradation: 8, 9
- Plant polysaccharide degradation: 7, 5
- Others: 7, 10
- Nucleotide sugar metabolism: 6, 14
- Unassigned: 6, 14
- Methane metabolism: 5, 6
- Cholesterol metabolism: 5, 6
- O-glycan degradation: 5, 4
- Nucleotide salvage pathway: 4, 6
- Phenylpropanoid biosynthesis: 4, 2
- Steroid metabolism: 4, 6
- Squalene and cholesterol synthesis: 4, 8
- Geraniol degradation: 4, 9
- Nitrogen metabolism: 4, 4
- Vitamin A metabolism: 4, 8
- Zeatin biosynthesis: 3, 3
- Fluorobenzoate degradation: 3, 1
- Tetrahydrobiopterin metabolism: 3, 2
- Primary amine metabolism: 3, 3
- Bile acid metabolism: 3, 2
- Fatty acid biosynthesis: 3, 2
- Taurine and hypotaurine metabolism: 3, 7
- Selenoamino acid metabolism: 3, 4
- ROS detoxification: 3, 9
- Toluene degradation: 2, 3
- Atrazine degradation: 2, 2
- Benzoate degradation: 2, 3
- Oxidative phosphorylation: 2, 4
- Biosynthesis of siderophore group nonribosomal peptides: 2, 3
- Nicotine degradation: 2, 3
- tRNA Charging: 2, 3
- Xylene degradation: 2, 2
- Histone phosphorylation: 2, 5
- Limonene and pinene degradation: 2, 3
- Naphthalene degradation: 2, 2
- CoA catabolism: 2, 3
- Carbon fixation pathways in prokaryotes: 1, 4
- alpha-Linolenic acid metabolism: 1, 1
- Glycine, serine and threonine metabolism: 1, 1
- Phosphonate and phosphinate metabolism: 1, 1
- Transport, extracellular: 1, 0
- C5-branched dibasic acid metabolism: 1, 2
- Inorganic ion metabolism: 1, 1
- Arachidonic acid metabolism: 1, 2
- D-Arginine and D-ornithine metabolism: 1, 2
- Oxalate metabolism: 1, 2
- Cyanoamino acid metabolism: 1, 3
- Aminophosphonate metabolism: 1, 2
- Lipoate metabolism: 1, 2
- Phosphatidylinositol phosphate metabolism: 1, 1
- Carbon fixation in photosynthetic organisms: 1, 1
- Isoquinoline alkaloid biosynthesis: 1, 1
- Bile acid synthesis: 1, 5